Carbon fixation in photosynthetic organisms in Bacillus subtilis XF-1
Subsystem of Path2Models BMID000000142121, a genome-scale metabolic model of Bacillus subtilis XF-1. It holds 18 reactions and 20 genes.
The model assigns no subsystems; reactions are grouped by the KEGG pathway of their KEGG reaction, so a group may be only a fragment of its pathway. Arrows are two-way because the pipeline did not curate directions.

- D-fructofuranose 1,6-bisphosphate(4-) <-> D-glyceraldehyde 3-phosphate + glycerone phosphate in the intracellular. D-fructose-1,6-bisphosphate D-glyceraldehyde-3-phosphate-lyase (glycerone-phosphate-forming) (EC 4.1.2.13), encoded by C663_3612.
- H(+) + NADH(2-) + 3-phosphonato-D-glyceroyl phosphate(4-) <-> D-glyceraldehyde 3-phosphate + NAD(+) + phosphate in the intracellular. D-glyceraldehyde-3-phosphate:NAD+ oxidoreductase (phosphorylating) (EC 1.2.1.12, 1.2.1.13, 1.2.1.59), encoded by C663_2747 or C663_3274.
- glycerone phosphate <-> D-glyceraldehyde 3-phosphate in the intracellular. D-glyceraldehyde-3-phosphate aldose-ketose-isomerase (EC 5.3.1.1), encoded by C663_3272.
- sedoheptulose 7-phosphate(2-) + D-glyceraldehyde 3-phosphate <-> D-xylulose 5-phosphate(2-) + D-ribose 5-phosphate in the intracellular. Sedoheptulose-7-phosphate:D-glyceraldehyde-3-phosphate glycolaldehyde transferase (EC 2.2.1.1), encoded by C663_1842.
- D-ribulose 5-phosphate(2-) <-> D-ribose 5-phosphate in the intracellular. D-ribose-5-phosphate aldose-ketose-isomerase (EC 5.3.1.20, 5.3.1.6), encoded by C663_3591.
- D-xylulose 5-phosphate(2-) <-> D-ribulose 5-phosphate(2-) in the intracellular. D-Ribulose-5-phosphate 3-epimerase (EC 5.1.3.1), encoded by C663_1623.
- D-xylulose 5-phosphate(2-) + D-erythrose 4-phosphate(2-) <-> D-glyceraldehyde 3-phosphate + beta-D-fructofuranose 6-phosphate(2-) in the intracellular. D-Fructose 6-phosphate:D-glyceraldehyde-3-phosphate glycolaldehyde transferase (EC 2.2.1.1), encoded by C663_1842.
- H(+) + 3-phosphonato-D-glyceroyl phosphate(4-) + NADPH <-> NADP(+) + D-glyceraldehyde 3-phosphate + phosphate in the intracellular. D-glyceraldehyde-3-phosphate:NADP+ oxidoreductase (phosphorylating) (EC 1.2.1.13, 1.2.1.59), encoded by C663_2747 or C663_3274.
- H(+) + oxaloacetate + NADPH <-> NADP(+) + (S)-malate in the intracellular. (S)-malate:NADP+ oxidoreductase (EC 1.1.1.299, 1.1.1.82), encoded by C663_2757.
- H(+) + NADH(2-) + oxaloacetate <-> NAD(+) + (S)-malate in the intracellular. (S)-malate:NAD+ oxidoreductase (EC 1.1.1.299, 1.1.1.37, 1.1.1.38), encoded by C663_2757.
- NAD(+) + (S)-malate <-> NADH(2-) + CO(2) + pyruvate in the intracellular. (S)-malate:NAD+ oxidoreductase (decarboxylating) (EC 1.1.1.38, 1.1.1.39, 1.1.1.40, 4.1.1.3), encoded by C663_2232 or C663_2767 or C663_2835 or C663_3604.
- CO(2) + ADP + phosphoenolpyruvate <-> ATP + oxaloacetate in the intracellular. ATP:oxaloacetate carboxy-lyase (transphosphorylating;phosphoenolpyruvate-forming) (EC 4.1.1.49), encoded by C663_2905.
- oxaloacetate + L-glutamate <-> 2-oxoglutarate + L-aspartate(1-) in the intracellular. L-Aspartate:2-oxoglutarate aminotransferase (EC 2.6.1.1), encoded by C663_0981 or C663_2110.
- pyruvate + L-glutamate <-> 2-oxoglutarate + L-alanine zwitterion in the intracellular. L-Alanine:2-oxoglutarate aminotransferase (EC 2.6.1.2), encoded by C663_3052 or C663_0981 or C663_2110.
- H(+) + oxaloacetate + phosphate <-> CO(2) + H2O + phosphoenolpyruvate in the intracellular. phosphate:oxaloacetate carboxy-lyase (adding phosphate;phosphoenolpyruvate-forming) (EC 4.1.1.31), encoded by C663_2905.
- H2O + D-fructofuranose 1,6-bisphosphate(4-) <-> beta-D-fructofuranose 6-phosphate(2-) + phosphate in the intracellular. D-Fructose-1,6-bisphosphate 1-phosphohydrolase (EC 3.1.3.11), encoded by C663_3609 or C663_3933 or C663_2764.
- D-erythrose 4-phosphate(2-) + glycerone phosphate <-> sedoheptulose 1,7-bisphosphate(4-) in the intracellular. Sedoheptulose 1,7-bisphosphate D-glyceraldehyde-3-phosphate-lyase (EC 4.1.2.-, 4.1.2.13), encoded by C663_3612.
- 3-phosphonato-D-glyceroyl phosphate(4-) + ADP <-> 3-phospho-D-glycerate + ATP in the intracellular. ATP:3-phospho-D-glycerate 1-phosphotransferase (EC 2.7.2.3), encoded by C663_3273.